Model Exported from COBRA Toolbox (hongzhonglu/yeast_GEM_multi_omics_analysis): Inositol phosphate metabolism
Organism: Saccharomyces cerevisiae S288C
64 reactions and 8 genes.

reaction | equation | compartment | EC | gene rule | PMID
4PP-IP5 depyrophosphorylation to IP6 | 4-diphospho-1D-myo-inositol pentakisphosphate + H2O => H+ + myo-inositol hexakisphosphate + phosphate | cytoplasm | - | VIP1 [YLR410W] or DDP1 [YOR163W] | -
5-diphosphoinositol-1,2,3,4,6-pentakisphosphate diphosphohydrolase | 5-diphospho-1D-myo-inositol pentakisphosphate + H2O => H+ + myo-inositol hexakisphosphate + phosphate | cytoplasm | - | DDP1 [YOR163W] | -
5PP-IP5 pyrophosphorylation to 4,5-PP2-IP4 | 5-diphospho-1D-myo-inositol pentakisphosphate + 2 H+ + phosphate <=> 4,5-bis(diphospho)-1D-myo-inositol tetrakisphosphate + H2O | cytoplasm | - | VIP1 [YLR410W] | -
5PP-IP5 pyrophosphorylation to 5,6-PP2-IP4 | 5-diphospho-1D-myo-inositol pentakisphosphate + 2 H+ + phosphate <=> 5,6-bis(diphospho)-1D-myo-inositol tetrakisphosphate + H2O | cytoplasm | - | VIP1 [YLR410W] | -
diphosphoinositol-1,3,4,6-tetrakisphosphate diphosphohydrolase | 5,6-bis(diphospho)-1D-myo-inositol tetrakisphosphate + 3 H2O => 3 H+ + myo-inositol 1,3,4,5,6-pentakisphosphate + 3 phosphate | cytoplasm | - | DDP1 [YOR163W] | -
6PP-IP5 depyrophosphorylation to IP6 | 6-diphospho-1D-myo-inositol pentakisphosphate + H2O => H+ + myo-inositol hexakisphosphate + phosphate | cytoplasm | - | VIP1 [YLR410W] or DDP1 [YOR163W] | -
myo-inositol-1-phosphate synthase | D-glucose 6-phosphate => 1D-myo-inositol 1-phosphate | cytoplasm | - | INO1 [YJL153C] | -
myo-inositol 1-phosphatase | 1D-myo-inositol 1-phosphate + H2O => myo-inositol + phosphate | cytoplasm | - | INM2 [YDR287W] or INM1 [YHR046C] | -
PI synthase (1-16:0, 2-16:1), ER membrane | CDP-diacylglycerol (1-16:0, 2-16:1) + myo-inositol => 2 H+ + CMP + 1-phosphatidyl-1D-myo-inositol (1-16:0, 2-16:1) | cytoplasm | - | PIS1 [YPR113W] | -
PI synthase (1-16:1, 2-16:1), ER membrane | CDP-diacylglycerol (1-16:1, 2-16:1) + myo-inositol => 2 H+ + CMP + 1-phosphatidyl-1D-myo-inositol (1-16:1, 2-16:1) | cytoplasm | - | PIS1 [YPR113W] | -
PI synthase (1-18:0, 2-16:1), ER membrane | CDP-diacylglycerol (1-18:0, 2-16:1) + myo-inositol => 2 H+ + CMP + 1-phosphatidyl-1D-myo-inositol (1-18:0, 2-16:1) | cytoplasm | - | PIS1 [YPR113W] | -
PI synthase (1-18:1, 2-16:1), ER membrane | CDP-diacylglycerol (1-18:1, 2-16:1) + myo-inositol => 2 H+ + CMP + 1-phosphatidyl-1D-myo-inositol (1-18:1, 2-16:1) | cytoplasm | - | PIS1 [YPR113W] | -
PI synthase (1-16:0, 2-18:1), ER membrane | CDP-diacylglycerol (1-16:0, 2-18:1) + myo-inositol => 2 H+ + CMP + 1-phosphatidyl-1D-myo-inositol (1-16:0, 2-18:1) | cytoplasm | - | PIS1 [YPR113W] | -
PI synthase (1-16:1, 2-18:1), ER membrane | CDP-diacylglycerol (1-16:1, 2-18:1) + myo-inositol => 2 H+ + CMP + 1-phosphatidyl-1D-myo-inositol (1-16:1, 2-18:1) | cytoplasm | - | PIS1 [YPR113W] | -
PI synthase (1-18:0, 2-18:1), ER membrane | CDP-diacylglycerol (1-18:0, 2-18:1) + myo-inositol => 2 H+ + CMP + 1-phosphatidyl-1D-myo-inositol (1-18:0, 2-18:1) | cytoplasm | - | PIS1 [YPR113W] | -
PI synthase (1-18:1, 2-18:1), ER membrane | CDP-diacylglycerol (1-18:1, 2-18:1) + myo-inositol => 2 H+ + CMP + 1-phosphatidyl-1D-myo-inositol (1-18:1, 2-18:1) | cytoplasm | - | PIS1 [YPR113W] | -
PI 4-P 5-kinase (1-16:0, 2-16:1), nucleus | ATP + H+ + 1-phosphatidyl-1D-myo-inositol 4-phosphate (1-16:0, 2-16:1) => ADP + 1-phosphatidyl-1D-myo-inositol 4,5-bisphosphate (1-16:0, 2-16:1) | cytoplasm | - | MSS4 [YDR208W] | -
PI 4-P 5-kinase (1-16:1, 2-16:1), nucleus | ATP + H+ + 1-phosphatidyl-1D-myo-inositol 4-phosphate (1-16:1, 2-16:1) => ADP + 1-phosphatidyl-1D-myo-inositol 4,5-bisphosphate (1-16:1, 2-16:1) | cytoplasm | - | MSS4 [YDR208W] | -
PI 4-P 5-kinase (1-18:0, 2-16:1), nucleus | ATP + H+ + 1-phosphatidyl-1D-myo-inositol 4-phosphate (1-18:0, 2-16:1) => ADP + 1-phosphatidyl-1D-myo-inositol 4,5-bisphosphate (1-18:0, 2-16:1) | cytoplasm | - | MSS4 [YDR208W] | -
PI 4-P 5-kinase (1-18:1, 2-16:1), nucleus | ATP + H+ + 1-phosphatidyl-1D-myo-inositol 4-phosphate (1-18:1, 2-16:1) => ADP + 1-phosphatidyl-1D-myo-inositol 4,5-bisphosphate (1-18:1, 2-16:1) | cytoplasm | - | MSS4 [YDR208W] | -
PI 4-P 5-kinase (1-16:0, 2-18:1), nucleus | ATP + H+ + 1-phosphatidyl-1D-myo-inositol 4-phosphate (1-16:0, 2-18:1) => ADP + 1-phosphatidyl-1D-myo-inositol 4,5-bisphosphate (1-16:0, 2-18:1) | cytoplasm | - | MSS4 [YDR208W] | -
PI 4-P 5-kinase (1-16:1, 2-18:1), nucleus | ATP + H+ + 1-phosphatidyl-1D-myo-inositol 4-phosphate (1-16:1, 2-18:1) => ADP + 1-phosphatidyl-1D-myo-inositol 4,5-bisphosphate (1-16:1, 2-18:1) | cytoplasm | - | MSS4 [YDR208W] | -
PI 4-P 5-kinase (1-18:0, 2-18:1), nucleus | ATP + H+ + 1-phosphatidyl-1D-myo-inositol 4-phosphate (1-18:0, 2-18:1) => ADP + 1-phosphatidyl-1D-myo-inositol 4,5-bisphosphate (1-18:0, 2-18:1) | cytoplasm | - | MSS4 [YDR208W] | -
PI 4-P 5-kinase (1-18:1, 2-18:1), nucleus | ATP + H+ + 1-phosphatidyl-1D-myo-inositol 4-phosphate (1-18:1, 2-18:1) => ADP + 1-phosphatidyl-1D-myo-inositol 4,5-bisphosphate (1-18:1, 2-18:1) | cytoplasm | - | MSS4 [YDR208W] | -
PI 4-P 5-kinase (1-16:0, 2-16:1), cell envelope | H+ + ATP + 1-phosphatidyl-1D-myo-inositol 4-phosphate (1-16:0, 2-16:1) => ADP + 1-phosphatidyl-1D-myo-inositol 4,5-bisphosphate (1-16:0, 2-16:1) | cytoplasm | - | MSS4 [YDR208W] | -
PI 4-P 5-kinase (1-16:1, 2-16:1), cell envelope | H+ + ATP + 1-phosphatidyl-1D-myo-inositol 4-phosphate (1-16:1, 2-16:1) => ADP + 1-phosphatidyl-1D-myo-inositol 4,5-bisphosphate (1-16:1, 2-16:1) | cytoplasm | - | MSS4 [YDR208W] | -
PI 4-P 5-kinase (1-18:0, 2-16:1), cell envelope | H+ + ATP + 1-phosphatidyl-1D-myo-inositol 4-phosphate (1-18:0, 2-16:1) => ADP + 1-phosphatidyl-1D-myo-inositol 4,5-bisphosphate (1-18:0, 2-16:1) | cytoplasm | - | MSS4 [YDR208W] | -
PI 4-P 5-kinase (1-18:1, 2-16:1), cell envelope | H+ + ATP + 1-phosphatidyl-1D-myo-inositol 4-phosphate (1-18:1, 2-16:1) => ADP + 1-phosphatidyl-1D-myo-inositol 4,5-bisphosphate (1-18:1, 2-16:1) | cytoplasm | - | MSS4 [YDR208W] | -
PI 4-P 5-kinase (1-16:0, 2-18:1), cell envelope | H+ + ATP + 1-phosphatidyl-1D-myo-inositol 4-phosphate (1-16:0, 2-18:1) => ADP + 1-phosphatidyl-1D-myo-inositol 4,5-bisphosphate (1-16:0, 2-18:1) | cytoplasm | - | MSS4 [YDR208W] | -
PI 4-P 5-kinase (1-16:1, 2-18:1), cell envelope | H+ + ATP + 1-phosphatidyl-1D-myo-inositol 4-phosphate (1-16:1, 2-18:1) => ADP + 1-phosphatidyl-1D-myo-inositol 4,5-bisphosphate (1-16:1, 2-18:1) | cytoplasm | - | MSS4 [YDR208W] | -
PI 4-P 5-kinase (1-18:0, 2-18:1), cell envelope | H+ + ATP + 1-phosphatidyl-1D-myo-inositol 4-phosphate (1-18:0, 2-18:1) => ADP + 1-phosphatidyl-1D-myo-inositol 4,5-bisphosphate (1-18:0, 2-18:1) | cytoplasm | - | MSS4 [YDR208W] | -
PI 4-P 5-kinase (1-18:1, 2-18:1), cell envelope | H+ + ATP + 1-phosphatidyl-1D-myo-inositol 4-phosphate (1-18:1, 2-18:1) => ADP + 1-phosphatidyl-1D-myo-inositol 4,5-bisphosphate (1-18:1, 2-18:1) | cytoplasm | - | MSS4 [YDR208W] | -
PI 3-P phosphatase (1-16:0, 2-16:1), ER membrane | H2O + 1-phosphatidyl-1D-myo-inositol 3-phosphate (1-16:0, 2-16:1) => 2 H+ + phosphate + 1-phosphatidyl-1D-myo-inositol (1-16:0, 2-16:1) | cytoplasm | - | SAC1 [YKL212W] | -
PI 3-P phosphatase (1-16:1, 2-16:1), ER membrane | H2O + 1-phosphatidyl-1D-myo-inositol 3-phosphate (1-16:1, 2-16:1) => 2 H+ + phosphate + 1-phosphatidyl-1D-myo-inositol (1-16:1, 2-16:1) | cytoplasm | - | SAC1 [YKL212W] | -
PI 3-P phosphatase (1-18:0, 2-16:1), ER membrane | H2O + 1-phosphatidyl-1D-myo-inositol 3-phosphate (1-18:0, 2-16:1) => 2 H+ + phosphate + 1-phosphatidyl-1D-myo-inositol (1-18:0, 2-16:1) | cytoplasm | - | SAC1 [YKL212W] | -
PI 3-P phosphatase (1-18:1, 2-16:1), ER membrane | H2O + 1-phosphatidyl-1D-myo-inositol 3-phosphate (1-18:1, 2-16:1) => 2 H+ + phosphate + 1-phosphatidyl-1D-myo-inositol (1-18:1, 2-16:1) | cytoplasm | - | SAC1 [YKL212W] | -
PI 3-P phosphatase (1-16:0, 2-18:1), ER membrane | H2O + 1-phosphatidyl-1D-myo-inositol 3-phosphate (1-16:0, 2-18:1) => 2 H+ + phosphate + 1-phosphatidyl-1D-myo-inositol (1-16:0, 2-18:1) | cytoplasm | - | SAC1 [YKL212W] | -
PI 3-P phosphatase (1-16:1, 2-18:1), ER membrane | H2O + 1-phosphatidyl-1D-myo-inositol 3-phosphate (1-16:1, 2-18:1) => 2 H+ + phosphate + 1-phosphatidyl-1D-myo-inositol (1-16:1, 2-18:1) | cytoplasm | - | SAC1 [YKL212W] | -
PI 3-P phosphatase (1-18:0, 2-18:1), ER membrane | H2O + 1-phosphatidyl-1D-myo-inositol 3-phosphate (1-18:0, 2-18:1) => 2 H+ + phosphate + 1-phosphatidyl-1D-myo-inositol (1-18:0, 2-18:1) | cytoplasm | - | SAC1 [YKL212W] | -
PI 3-P phosphatase (1-18:1, 2-18:1), ER membrane | H2O + 1-phosphatidyl-1D-myo-inositol 3-phosphate (1-18:1, 2-18:1) => 2 H+ + phosphate + 1-phosphatidyl-1D-myo-inositol (1-18:1, 2-18:1) | cytoplasm | - | SAC1 [YKL212W] | -
PI 3-P phosphatase (1-16:0, 2-16:1), Golgi membrane | H2O + 1-phosphatidyl-1D-myo-inositol 3-phosphate (1-16:0, 2-16:1) => phosphate + 2 H+ + 1-phosphatidyl-1D-myo-inositol (1-16:0, 2-16:1) | cytoplasm | - | SAC1 [YKL212W] | -
PI 3-P phosphatase (1-16:1, 2-16:1), Golgi membrane | H2O + 1-phosphatidyl-1D-myo-inositol 3-phosphate (1-16:1, 2-16:1) => phosphate + 2 H+ + 1-phosphatidyl-1D-myo-inositol (1-16:1, 2-16:1) | cytoplasm | - | SAC1 [YKL212W] | -
PI 3-P phosphatase (1-18:0, 2-16:1), Golgi membrane | H2O + 1-phosphatidyl-1D-myo-inositol 3-phosphate (1-18:0, 2-16:1) => phosphate + 2 H+ + 1-phosphatidyl-1D-myo-inositol (1-18:0, 2-16:1) | cytoplasm | - | SAC1 [YKL212W] | -
PI 3-P phosphatase (1-18:1, 2-16:1), Golgi membrane | H2O + 1-phosphatidyl-1D-myo-inositol 3-phosphate (1-18:1, 2-16:1) => phosphate + 2 H+ + 1-phosphatidyl-1D-myo-inositol (1-18:1, 2-16:1) | cytoplasm | - | SAC1 [YKL212W] | -
PI 3-P phosphatase (1-16:0, 2-18:1), Golgi membrane | H2O + 1-phosphatidyl-1D-myo-inositol 3-phosphate (1-16:0, 2-18:1) => phosphate + 2 H+ + 1-phosphatidyl-1D-myo-inositol (1-16:0, 2-18:1) | cytoplasm | - | SAC1 [YKL212W] | -
PI 3-P phosphatase (1-16:1, 2-18:1), Golgi membrane | H2O + 1-phosphatidyl-1D-myo-inositol 3-phosphate (1-16:1, 2-18:1) => phosphate + 2 H+ + 1-phosphatidyl-1D-myo-inositol (1-16:1, 2-18:1) | cytoplasm | - | SAC1 [YKL212W] | -
PI 3-P phosphatase (1-18:0, 2-18:1), Golgi membrane | H2O + 1-phosphatidyl-1D-myo-inositol 3-phosphate (1-18:0, 2-18:1) => phosphate + 2 H+ + 1-phosphatidyl-1D-myo-inositol (1-18:0, 2-18:1) | cytoplasm | - | SAC1 [YKL212W] | -
PI 3-P phosphatase (1-18:1, 2-18:1), Golgi membrane | H2O + 1-phosphatidyl-1D-myo-inositol 3-phosphate (1-18:1, 2-18:1) => phosphate + 2 H+ + 1-phosphatidyl-1D-myo-inositol (1-18:1, 2-18:1) | cytoplasm | - | SAC1 [YKL212W] | -
PI 4-P phosphatase (1-16:0, 2-16:1), ER membrane | H2O + 1-phosphatidyl-1D-myo-inositol 4-phosphate (1-16:0, 2-16:1) => 2 H+ + phosphate + 1-phosphatidyl-1D-myo-inositol (1-16:0, 2-16:1) | cytoplasm | - | SAC1 [YKL212W] | -
PI 4-P phosphatase (1-16:1, 2-16:1), ER membrane | H2O + 1-phosphatidyl-1D-myo-inositol 4-phosphate (1-16:1, 2-16:1) => 2 H+ + phosphate + 1-phosphatidyl-1D-myo-inositol (1-16:1, 2-16:1) | cytoplasm | - | SAC1 [YKL212W] | -
PI 4-P phosphatase (1-18:0, 2-16:1), ER membrane | H2O + 1-phosphatidyl-1D-myo-inositol 4-phosphate (1-18:0, 2-16:1) => 2 H+ + phosphate + 1-phosphatidyl-1D-myo-inositol (1-18:0, 2-16:1) | cytoplasm | - | SAC1 [YKL212W] | -
PI 4-P phosphatase (1-18:1, 2-16:1), ER membrane | H2O + 1-phosphatidyl-1D-myo-inositol 4-phosphate (1-18:1, 2-16:1) => 2 H+ + phosphate + 1-phosphatidyl-1D-myo-inositol (1-18:1, 2-16:1) | cytoplasm | - | SAC1 [YKL212W] | -
PI 4-P phosphatase (1-16:0, 2-18:1), ER membrane | H2O + 1-phosphatidyl-1D-myo-inositol 4-phosphate (1-16:0, 2-18:1) => 2 H+ + phosphate + 1-phosphatidyl-1D-myo-inositol (1-16:0, 2-18:1) | cytoplasm | - | SAC1 [YKL212W] | -
PI 4-P phosphatase (1-16:1, 2-18:1), ER membrane | H2O + 1-phosphatidyl-1D-myo-inositol 4-phosphate (1-16:1, 2-18:1) => 2 H+ + phosphate + 1-phosphatidyl-1D-myo-inositol (1-16:1, 2-18:1) | cytoplasm | - | SAC1 [YKL212W] | -
PI 4-P phosphatase (1-18:0, 2-18:1), ER membrane | H2O + 1-phosphatidyl-1D-myo-inositol 4-phosphate (1-18:0, 2-18:1) => 2 H+ + phosphate + 1-phosphatidyl-1D-myo-inositol (1-18:0, 2-18:1) | cytoplasm | - | SAC1 [YKL212W] | -
PI 4-P phosphatase (1-18:1, 2-18:1), ER membrane | H2O + 1-phosphatidyl-1D-myo-inositol 4-phosphate (1-18:1, 2-18:1) => 2 H+ + phosphate + 1-phosphatidyl-1D-myo-inositol (1-18:1, 2-18:1) | cytoplasm | - | SAC1 [YKL212W] | -
PI 4-P phosphatase (1-16:0, 2-16:1), Golgi membrane | H2O + 1-phosphatidyl-1D-myo-inositol 4-phosphate (1-16:0, 2-16:1) => phosphate + 2 H+ + 1-phosphatidyl-1D-myo-inositol (1-16:0, 2-16:1) | cytoplasm | - | SAC1 [YKL212W] | -
PI 4-P phosphatase (1-16:1, 2-16:1), Golgi membrane | H2O + 1-phosphatidyl-1D-myo-inositol 4-phosphate (1-16:1, 2-16:1) => phosphate + 2 H+ + 1-phosphatidyl-1D-myo-inositol (1-16:1, 2-16:1) | cytoplasm | - | SAC1 [YKL212W] | -
PI 4-P phosphatase (1-18:0, 2-16:1), Golgi membrane | H2O + 1-phosphatidyl-1D-myo-inositol 4-phosphate (1-18:0, 2-16:1) => phosphate + 2 H+ + 1-phosphatidyl-1D-myo-inositol (1-18:0, 2-16:1) | cytoplasm | - | SAC1 [YKL212W] | -
PI 4-P phosphatase (1-18:1, 2-16:1), Golgi membrane | H2O + 1-phosphatidyl-1D-myo-inositol 4-phosphate (1-18:1, 2-16:1) => phosphate + 2 H+ + 1-phosphatidyl-1D-myo-inositol (1-18:1, 2-16:1) | cytoplasm | - | SAC1 [YKL212W] | -
PI 4-P phosphatase (1-16:0, 2-18:1), Golgi membrane | H2O + 1-phosphatidyl-1D-myo-inositol 4-phosphate (1-16:0, 2-18:1) => phosphate + 2 H+ + 1-phosphatidyl-1D-myo-inositol (1-16:0, 2-18:1) | cytoplasm | - | SAC1 [YKL212W] | -
PI 4-P phosphatase (1-16:1, 2-18:1), Golgi membrane | H2O + 1-phosphatidyl-1D-myo-inositol 4-phosphate (1-16:1, 2-18:1) => phosphate + 2 H+ + 1-phosphatidyl-1D-myo-inositol (1-16:1, 2-18:1) | cytoplasm | - | SAC1 [YKL212W] | -
PI 4-P phosphatase (1-18:0, 2-18:1), Golgi membrane | H2O + 1-phosphatidyl-1D-myo-inositol 4-phosphate (1-18:0, 2-18:1) => phosphate + 2 H+ + 1-phosphatidyl-1D-myo-inositol (1-18:0, 2-18:1) | cytoplasm | - | SAC1 [YKL212W] | -
PI 4-P phosphatase (1-18:1, 2-18:1), Golgi membrane | H2O + 1-phosphatidyl-1D-myo-inositol 4-phosphate (1-18:1, 2-18:1) => phosphate + 2 H+ + 1-phosphatidyl-1D-myo-inositol (1-18:1, 2-18:1) | cytoplasm | - | SAC1 [YKL212W] | -